# Citrate Lyase Activation (SMP0489312, PW513111)

Organism: Acinetobacter lwoffii WJ10621
Category: Metabolite Pathway / Metabolic
Propagated by homology from SMP0002087

## Summary
The citrate lyase activation starts with a 3-dephospho-CoA reacting with ATP and a hydrogen ion through a triphosphoribosyl-dephospho-CoA synthase resulting in a adenine and a 2'-(5'-triphospho-alpha-D-ribosyl)-3'-dephospho-CoA. The latter compound in turn reacts with with a citrate lyase acyl-carrier protein through a apo-citrate lyase phosphoribosyl-dephospho-CoA transferase resulting in the release of a pyrophosphate and a hydrogen ion and a holo citrate lyase acyl-carrier protein.This protein complex can either react with a hydrogen ion and a acetate resulting in the release of a water and an acetyl-holo citrate lyase acyl-carrier protein. The holo acyl-carrier protein creacts with an ATP and an acetate through a citrate lyase synthase resulting in the release of an AMP, a pyrophosphate and an acetyl-holo citrate lyase acyl-ccarrier protein. The holo citrate lyase acyl-carrier protein can also interact with an S-acetyl phosphopantethiene resulting in the release of a 4-phosphopantethiene and an acetyl-holo citrate lyase acyl-carrier protein.